Lysine degradation in Acinetobacter johnsonii XBB1
Subsystem of KBase model GCF_001484935.1, a genome-scale metabolic model of Acinetobacter johnsonii XBB1. It holds 3 reactions and 7 genes.
The model file names no subsystems; reactions are grouped by the subsystem or pathway that their identifiers have in BiGG, VMH, KEGG or MetaCyc, so a group may be only a fragment of its pathway.

- 2-Oxo-6-aminocaproate -> H2O + H+ + delta1-Piperideine-2-carboxylate in the cytosol. 6-Amino-2-oxohexanoate cyclation, no gene assigned. KEGG R04175.
- L-Lysine <-> L-beta-Lysine in the cytosol. L-Lysine 2,3-aminomutase (EC 5.4.3.2), encoded by RZ95_RS10430. KEGG R00461.
- NADH + H+ + Crotonyl-CoA -> NAD + Butyryl-CoA in the cytosol. Butanoyl-CoA:(acceptor) 2,3-oxidoreductase (EC 1.3.1.44, 1.3.8.1), encoded by (RZ95_RS05225 and RZ95_RS09130 and RZ95_RS11015 and RZ95_RS02125) or (RZ95_RS06160 and RZ95_RS08200). KEGG R01171.